Reactions with no subsystem in Bacillus anthracis str. 'Ames Ancestor' (part 6 of 24)
Subsystem of Bacillus anthracis str. 'Ames Ancestor' SEED model (ModelSEED/ProjectNotebooks), a genome-scale metabolic model of Bacillus anthracis str. 'Ames Ancestor'. It holds 701 reactions and 564 genes.

reaction | equation | compartment | EC | gene rule | PMID
(continued) peg.419 and peg.420 and peg.421 and peg.422 and peg.423 and peg.424 and peg.425 and peg.426 and peg.427 and peg.428 and peg.429 and peg.430 and peg.431 and peg.432 and peg.433 and peg.438 and peg.439 and peg.440 and peg.442 and peg.446 and peg.447 and peg.4491 and peg.4504 and peg.4526 and peg.4569 and peg.4583 and peg.4584 and peg.4622 and peg.4624 and peg.4637 and peg.4739 and peg.4740 and peg.4741 and peg.4754 and peg.4755 and peg.4757 and peg.4840 and peg.4919 and peg.5224 and peg.5465 and peg.5598 and peg.5601 and peg.5603 and peg.5617 and peg.603 and peg.604 and peg.605) or (peg.1401 and peg.2303 and peg.2309 and peg.319 and peg.341 and peg.367 and peg.381 and peg.391 and peg.3923 and peg.393 and peg.3942 and peg.3954 and peg.3958 and peg.3972 and peg.398 and peg.3980 and peg.402 and peg.403 and peg.4036 and peg.404 and peg.409 and peg.410 and peg.413 and peg.414 and peg.415 and peg.416 and peg.417 and peg.418 and peg.419 and peg.420 and peg.421 and peg.422 and peg.423 and peg.424 and peg.425 and peg.426 and peg.427 and peg.428 and peg.429 and peg.430 and peg.431 and peg.432 and peg.433 and peg.438 and peg.439 and peg.440 and peg.442 and peg.446 and peg.447 and peg.4491 and peg.4504 and peg.4569 and peg.4583 and peg.4584 and peg.4622 and peg.4624 and peg.4637 and peg.4739 and peg.4740 and peg.4741 and peg.4754 and peg.4755 and peg.4757 and peg.4840 and peg.4843 and peg.4919 and peg.5465 and peg.5598 and peg.5601 and peg.5603 and peg.5617 and peg.603 and peg.604 and peg.605 and peg.676) or (peg.1401 and peg.2303 and peg.2309 and peg.319 and peg.341 and peg.367 and peg.381 and peg.391 and peg.3923 and peg.393 and peg.3942 and peg.3954 and peg.3958 and peg.3972 and peg.398 and peg.3980 and peg.402 and peg.403 and peg.4036 and peg.404 and peg.409 and peg.410 and peg.413 and peg.414 and peg.415 and peg.416 and peg.417 and peg.418 and peg.419 and peg.420 and peg.421 and peg.422 and peg.423 and peg.424 and peg.425 and peg.426 and peg.427 and peg.428 and peg.429 and peg.430 and peg.431 and peg.432 and peg.433 and peg.438 and peg.439 and peg.440 and peg.442 and peg.446 and peg.447 and peg.4491 and peg.4504 and peg.4569 and peg.4583 and peg.4584 and peg.4622 and peg.4624 and peg.4637 and peg.4739 and peg.4740 and peg.4741 and peg.4754 and peg.4755 and peg.4757 and peg.4840 and peg.4919 and peg.5224 and peg.5465 and peg.5598 and peg.5601 and peg.5603 and peg.5617 and peg.603 and peg.604 and peg.605 and peg.676) or (peg.1401 and peg.2303 and peg.2309 and peg.319 and peg.341 and peg.367 and peg.381 and peg.391 and peg.3923 and peg.393 and peg.3942 and peg.3954 and peg.3958 and peg.3972 and peg.3980 and peg.402 and peg.403 and peg.4036 and peg.404 and peg.409 and peg.410 and peg.413 and peg.414 and peg.415 and peg.416 and peg.417 and peg.418 and peg.419 and peg.420 and peg.421 and peg.422 and peg.423 and peg.424 and peg.425 and peg.426 and peg.427 and peg.428 and peg.429 and peg.430 and peg.431 and peg.432 and peg.433 and peg.438 and peg.439 and peg.440 and peg.442 and peg.4449 and peg.446 and peg.447 and peg.4491 and peg.4504 and peg.4569 and peg.4583 and peg.4584 and peg.4622 and peg.4624 and peg.4637 and peg.4739 and peg.4740 and peg.4741 and peg.4754 and peg.4755 and peg.4757 and peg.4840 and peg.4843 and peg.4919 and peg.5465 and peg.5598 and peg.5601 and peg.5603 and peg.5617 and peg.603 and peg.604 and peg.605 and peg.676) or (peg.1401 and peg.2303 and peg.2309 and peg.319 and peg.341 and peg.367 and peg.381 and peg.391 and peg.3923 and peg.393 and peg.3942 and peg.3954 and peg.3958 and peg.3972 and peg.3980 and peg.402 and peg.403 and peg.4036 and peg.404 and peg.409 and peg.410 and peg.413 and peg.414 and peg.415 and peg.416 and peg.417 and peg.418 and peg.419 and peg.420 and peg.421 and peg.422 and peg.423 and peg.424 and peg.425 and peg.426 and peg.427 and peg.428 and peg.429 and peg.430 and peg.431 and peg.432 and peg.433 and peg.438 and peg.439 and peg.440 and peg.442 and peg.4449 and peg.446 and peg.447 and peg.4491 and peg.4504 and peg.4569 and peg.4583 and peg.4584 and peg.4622 and peg.4624 and peg.4637 and peg.4739 and peg.4740 and peg.4741 and peg.4754 and peg.4755 and peg.4757 and peg.4840 and peg.4919 and peg.5224 and peg.5465 and peg.5598 and peg.5601 and peg.5603 and peg.5617 and peg.603 and peg.604 and peg.605 and peg.676) or (peg.1401 and peg.2303 and peg.2309 and peg.319 and peg.341 and peg.367 and peg.381 and peg.391 and peg.3923 and peg.393 and peg.3942 and peg.3954 and peg.3958 and peg.3972 and peg.3980 and peg.402 and peg.403 and peg.4036 and peg.404 and peg.409 and peg.410 and peg.413 and peg.414 and peg.415 and peg.416 and peg.417 and peg.418 and peg.419 and peg.420 and peg.421 and peg.422 and peg.423 and peg.424 and peg.425 and peg.426 and peg.427 and peg.428 and peg.429 and peg.430 and peg.431 and peg.432 and peg.433 and peg.438 and peg.439 and peg.440 and peg.442 and peg.446 and peg.447 and peg.4491 and peg.4504 and peg.4526 and peg.4569 and peg.4583 and peg.4584 and peg.4622 and peg.4624 and peg.4637 and peg.4739 and peg.4740 and peg.4741 and peg.4754 and peg.4755 and peg.4757 and peg.4840 and peg.4843 and peg.4919 and peg.5465 and peg.5598 and peg.5601 and peg.5603 and peg.5617 and peg.603 and peg.604 and peg.605 and peg.676) or (peg.1401 and peg.2303 and peg.2309 and peg.319 and peg.341 and peg.367 and peg.381 and peg.391 and peg.3923 and peg.393 and peg.3942 and peg.3954 and peg.3958 and peg.3972 and peg.3980 and peg.402 and peg.403 and peg.4036 and peg.404 and peg.409 and peg.410 and peg.413 and peg.414 and peg.415 and peg.416 and peg.417 and peg.418 and peg.419 and peg.420 and peg.421 and peg.422 and peg.423 and peg.424 and peg.425 and peg.426 and peg.427 and peg.428 and peg.429 and peg.430 and peg.431 and peg.432 and peg.433 and peg.438 and peg.439 and peg.440 and peg.442 and peg.446 and peg.447 and peg.4491 and peg.4504 and peg.4526 and peg.4569 and peg.4583 and peg.4584 and peg.4622 and peg.4624 and peg.4637 and peg.4739 and peg.4740 and peg.4741 and peg.4754 and peg.4755 and peg.4757 and peg.4840 and peg.4919 and peg.5224 and peg.5465 and peg.5598 and peg.5601 and peg.5603 and peg.5617 and peg.603 and peg.604 and peg.605 and peg.676) or (peg.1401 and peg.2303 and peg.2313 and peg.2502 and peg.319 and peg.341 and peg.367 and peg.381 and peg.391 and peg.3923 and peg.393 and peg.3934 and peg.3942 and peg.3954 and peg.3958 and peg.3972 and peg.398 and peg.3980 and peg.4008 and peg.402 and peg.403 and peg.4036 and peg.404 and peg.409 and peg.410 and peg.413 and peg.414 and peg.415 and peg.416 and peg.417 and peg.418 and peg.419 and peg.420 and peg.421 and peg.422 and peg.423 and peg.424 and peg.425 and peg.426 and peg.427 and peg.428 and peg.429 and peg.430 and peg.431 and peg.432 and peg.433 and peg.438 and peg.439 and peg.440 and peg.442 and peg.446 and peg.447 and peg.4491 and peg.4504 and peg.4569 and peg.4622 and peg.4624 and peg.4637 and peg.4739 and peg.4740 and peg.4741 and peg.4840 and peg.4843 and peg.4919 and peg.5465 and peg.5598 and peg.5601 and peg.5603 and peg.5617 and peg.603 and peg.604 and peg.605) or (peg.1401 and peg.2303 and peg.2313 and peg.2502 and peg.319 and peg.341 and peg.367 and peg.381 and peg.391 and peg.3923 and peg.393 and peg.3934 and peg.3942 and peg.3954 and peg.3958 and peg.3972 and peg.398 and peg.3980 and peg.4008 and peg.402 and peg.403 and peg.4036 and peg.404 and peg.409 and peg.410 and peg.413 and peg.414 and peg.415 and peg.416 and peg.417 and peg.418 and peg.419 and peg.420 and peg.421 and peg.422 and peg.423 and peg.424 and peg.425 and peg.426 and peg.427 and peg.428 and peg.429 and peg.430 and peg.431 and peg.432 and peg.433 and peg.438 and peg.439 and peg.440 and peg.442 and peg.446 and peg.447 and peg.4491 and peg.4504 and peg.4569 and peg.4622 and peg.4624 and peg.4637 and peg.4739 and peg.4740 and peg.4741 and peg.4840 and peg.4919 and peg.5224 and peg.5465 and peg.5598 and peg.5601 and peg.5603 and peg.5617 and peg.603 and peg.604 and peg.605) or (peg.1401 and peg.2303 and peg.2313 and peg.2502 and peg.319 and peg.341 and peg.367 and peg.381 and peg.391 and peg.3923 and peg.393 and peg.3934 and peg.3942 and peg.3954 and peg.3958 and peg.3972 and peg.3980 and peg.4008 and peg.402 and peg.403 and peg.4036 and peg.404 and peg.409 and peg.410 and peg.413 and peg.414 and peg.415 and peg.416 and peg.417 and peg.418 and peg.419 and peg.420 and peg.421 and peg.422 and peg.423 and peg.424 and peg.425 and peg.426 and peg.427 and peg.428 and peg.429 and peg.430 and peg.431 and peg.432 and peg.433 and peg.438 and peg.439 and peg.440 and peg.442 and peg.4449 and peg.446 and peg.447 and peg.4491 and peg.4504 and peg.4569 and peg.4622 and peg.4624 and peg.4637 and peg.4739 and peg.4740 and peg.4741 and peg.4840 and peg.4843 and peg.4919 and peg.5465 and peg.5598 and peg.5601 and peg.5603 and peg.5617 and peg.603 and peg.604 and peg.605) or (peg.1401 and peg.2303 and peg.2313 and peg.2502 and peg.319 and peg.341 and peg.367 and peg.381 and peg.391 and peg.3923 and peg.393 and peg.3934 and peg.3942 and peg.3954 and peg.3958 and peg.3972 and peg.3980 and peg.4008 and peg.402 and peg.403 and peg.4036 and peg.404 and peg.409 and peg.410 and peg.413 and peg.414 and peg.415 and peg.416 and peg.417 and peg.418 and peg.419 and peg.420 and peg.421 and peg.422 and peg.423 and peg.424 and peg.425 and peg.426 and peg.427 and peg.428 and peg.429 and peg.430 and peg.431 and peg.432 and peg.433 and peg.438 and peg.439 and peg.440 and peg.442 and peg.4449 and peg.446 and peg.447 and peg.4491 and peg.4504 and peg.4569 and peg.4622 and peg.4624 and peg.4637 and peg.4739 and peg.4740 and peg.4741 and peg.4840 and peg.4919 and peg.5224 and peg.5465 and peg.5598 and peg.5601 and peg.5603 and peg.5617 and peg.603 and peg.604 and peg.605) or (peg.1401 and peg.2303 and peg.2313 and peg.2502 and peg.319 and peg.341 and peg.367 and peg.381 and peg.391 and peg.3923 and peg.393 and peg.3934 and peg.3942 and peg.3954 and peg.3958 and peg.3972 and peg.3980 and peg.4008 and peg.402 and peg.403 and peg.4036 and peg.404 and peg.409 and peg.410 and peg.413 and peg.414 and peg.415 and peg.416 and peg.417 and peg.418 and peg.419 and peg.420 and peg.421 and peg.422 and peg.423 and peg.424 and peg.425 and peg.426 and peg.427 and peg.428 and peg.429 and peg.430 and peg.431 and peg.432 and peg.433 and peg.438 and peg.439 and peg.440 and peg.442 and peg.446 and peg.447 and peg.4491 and peg.4504 and peg.4526 and peg.4569 and peg.4622 and peg.4624 and peg.4637 and peg.4739 and peg.4740 and peg.4741 and peg.4840 and peg.4843 and peg.4919 and peg.5465 and peg.5598 and peg.5601 and peg.5603 and peg.5617 and peg.603 and peg.604 and peg.605) or (peg.1401 and peg.2303 and peg.2313 and peg.2502 and peg.319 and peg.341 and peg.367 and peg.381 and peg.391 and peg.3923 and peg.393 and peg.3934 and peg.3942 and peg.3954 and peg.3958 and peg.3972 and peg.3980 and peg.4008 and peg.402 and peg.403 and peg.4036 and peg.404 and peg.409 and peg.410 and peg.413 and peg.414 and peg.415 and peg.416 and peg.417 and peg.418 and peg.419 and peg.420 and peg.421 and peg.422 and peg.423 and peg.424 and peg.425 and peg.426 and peg.427 and peg.428 and peg.429 and peg.430 and peg.431 and peg.432 and peg.433 and peg.438 and peg.439 and peg.440 and peg.442 and peg.446 and peg.447 and peg.4491 and peg.4504 and peg.4526 and peg.4569 and peg.4622 and peg.4624 and peg.4637 and peg.4739 and peg.4740 and peg.4741 and peg.4840 and peg.4919 and peg.5224 and peg.5465 and peg.5598 and peg.5601 and peg.5603 and peg.5617 and peg.603 and peg.604 and peg.605) or (peg.1401 and peg.2303 and peg.2313 and peg.2502 and peg.319 and peg.341 and peg.367 and peg.381 and peg.391 and peg.3923 and peg.393 and peg.3942 and peg.3954 and peg.3958 and peg.3972 and peg.398 and peg.3980 and peg.4008 and peg.402 and peg.403 and peg.4036 and peg.404 and peg.409 and peg.410 and peg.413 and peg.414 and peg.415 and peg.416 and peg.417 and peg.418 and peg.419 and peg.420 and peg.421 and peg.422 and peg.423 and peg.424 and peg.425 and peg.426 and peg.427 and peg.428 and peg.429 and peg.430 and peg.431 and peg.432 and peg.433 and peg.438 and peg.439 and peg.440 and peg.442 and peg.446 and peg.447 and peg.4491 and peg.4504 and peg.4569 and peg.4622 and peg.4624 and peg.4637 and peg.4739 and peg.4740 and peg.4741 and peg.4840 and peg.4843 and peg.4919 and peg.5465 and peg.5598 and peg.5601 and peg.5603 and peg.5617 and peg.603 and peg.604 and peg.605 and peg.676) or (peg.1401 and peg.2303 and peg.2313 and peg.2502 and peg.319 and peg.341 and peg.367 and peg.381 and peg.391 and peg.3923 and peg.393 and peg.3942 and peg.3954 and peg.3958 and peg.3972 and peg.398 and peg.3980 and peg.4008 and peg.402 and peg.403 and peg.4036 and peg.404 and peg.409 and peg.410 and peg.413 and peg.414 and peg.415 and peg.416 and peg.417 and peg.418 and peg.419 and peg.420 and peg.421 and peg.422 and peg.423 and peg.424 and peg.425 and peg.426 and peg.427 and peg.428 and peg.429 and peg.430 and peg.431 and peg.432 and peg.433 and peg.438 and peg.439 and peg.440 and peg.442 and peg.446 and peg.447 and peg.4491 and peg.4504 and peg.4569 and peg.4622 and peg.4624 and peg.4637 and peg.4739 and peg.4740 and peg.4741 and peg.4840 and peg.4919 and peg.5224 and peg.5465 and peg.5598 and peg.5601 and peg.5603 and peg.5617 and peg.603 and peg.604 and peg.605 and peg.676) or (peg.1401 and peg.2303 and peg.2313 and peg.2502 and peg.319 and peg.341 and peg.367 and peg.381 and peg.391 and peg.3923 and peg.393 and peg.3942 and peg.3954 and peg.3958 and peg.3972 and peg.3980 and peg.4008 and peg.402 and peg.403 and peg.4036 and peg.404 and peg.409 and peg.410 and peg.413 and peg.414 and peg.415 and peg.416 and peg.417 and peg.418 and peg.419 and peg.420 and peg.421 and peg.422 and peg.423 and peg.424 and peg.425 and peg.426 and peg.427 and peg.428 and peg.429 and peg.430 and peg.431 and peg.432 and peg.433 and peg.438 and peg.439 and peg.440 and peg.442 and peg.4449 and peg.446 and peg.447 and peg.4491 and peg.4504 and peg.4569 and peg.4622 and peg.4624 and peg.4637 and peg.4739 and peg.4740 and peg.4741 and peg.4840 and peg.4843 and peg.4919 and peg.5465 and peg.5598 and peg.5601 and peg.5603 and peg.5617 and peg.603 and peg.604 and peg.605 and peg.676) or (peg.1401 and peg.2303 and peg.2313 and peg.2502 and peg.319 and peg.341 and peg.367 and peg.381 and peg.391 and peg.3923 and peg.393 and peg.3942 and peg.3954 and peg.3958 and peg.3972 and peg.3980 and peg.4008 and peg.402 and peg.403 and peg.4036 and peg.404 and peg.409 and peg.410 and peg.413 and peg.414 and peg.415 and peg.416 and peg.417 and peg.418 and peg.419 and peg.420 and peg.421 and peg.422 and peg.423 and peg.424 and peg.425 and peg.426 and peg.427 and peg.428 and peg.429 and peg.430 and peg.431 and peg.432 and peg.433 and peg.438 and peg.439 and peg.440 and peg.442 and peg.4449 and peg.446 and peg.447 and peg.4491 and peg.4504 and peg.4569 and peg.4622 and peg.4624 and peg.4637 and peg.4739 and peg.4740 and peg.4741 and peg.4840 and peg.4919 and peg.5224 and peg.5465 and peg.5598 and peg.5601 and peg.5603 and peg.5617 and peg.603 and peg.604 and peg.605 and peg.676) or (peg.1401 and peg.2303 and peg.2313 and peg.2502 and peg.319 and peg.341 and peg.367 and peg.381 and peg.391 and peg.3923 and peg.393 and peg.3942 and peg.3954 and peg.3958 and peg.3972 and peg.3980 and peg.4008 and peg.402 and peg.403 and peg.4036 and peg.404 and peg.409 and peg.410 and peg.413 and peg.414 and peg.415 and peg.416 and peg.417 and peg.418 and peg.419 and peg.420 and peg.421 and peg.422 and peg.423 and peg.424 and peg.425 and peg.426 and peg.427 and peg.428 and peg.429 and peg.430 and peg.431 and peg.432 and peg.433 and peg.438 and peg.439 and peg.440 and peg.442 and peg.446 and peg.447 and peg.4491 and peg.4504 and peg.4526 and peg.4569 and peg.4622 and peg.4624 and peg.4637 and peg.4739 and peg.4740 and peg.4741 and peg.4840 and peg.4843 and peg.4919 and peg.5465 and peg.5598 and peg.5601 and peg.5603 and peg.5617 and peg.603 and peg.604 and peg.605 and peg.676) or (peg.1401 and peg.2303 and peg.2313 and peg.2502 and peg.319 and peg.341 and peg.367 and peg.381 and peg.391 and peg.3923 and peg.393 and peg.3942 and peg.3954 and peg.3958 and peg.3972 and peg.3980 and peg.4008 and peg.402 and peg.403 and peg.4036 and peg.404 and peg.409 and peg.410 and peg.413 and peg.414 and peg.415 and peg.416 and peg.417 and peg.418 and peg.419 and peg.420 and peg.421 and peg.422 and peg.423 and peg.424 and peg.425 and peg.426 and peg.427 and peg.428 and peg.429 and peg.430 and peg.431 and peg.432 and peg.433 and peg.438 and peg.439 and peg.440 and peg.442 and peg.446 and peg.447 and peg.4491 and peg.4504 and peg.4526 and peg.4569 and peg.4622 and peg.4624 and peg.4637 and peg.4739 and peg.4740 and peg.4741 and peg.4840 and peg.4919 and peg.5224 and peg.5465 and peg.5598 and peg.5601 and peg.5603 and peg.5617 and peg.603 and peg.604 and peg.605 and peg.676) or (peg.1401 and peg.2303 and peg.2313 and peg.319 and peg.341 and peg.367 and peg.381 and peg.391 and peg.3923 and peg.393 and peg.3934 and peg.3942 and peg.3954 and peg.3958 and peg.3972 and peg.398 and peg.3980 and peg.4008 and peg.402 and peg.403 and peg.4036 and peg.404 and peg.409 and peg.410 and peg.413 and peg.414 and peg.415 and peg.416 and peg.417 and peg.418 and peg.419 and peg.420 and peg.421 and peg.422 and peg.423 and peg.424 and peg.425 and peg.426 and peg.427 and peg.428 and peg.429 and peg.430 and peg.431 and peg.432 and peg.433 and peg.438 and peg.439 and peg.440 and peg.442 and peg.446 and peg.447 and peg.4491 and peg.4504 and peg.4569 and peg.4622 and peg.4624 and peg.4637 and peg.4739 and peg.4740 and peg.4741 and peg.4754 and peg.4755 and peg.4757 and peg.4840 and peg.4843 and peg.4919 and peg.5465 and peg.5598 and peg.5601 and peg.5603 and peg.5617 and peg.603 and peg.604 and peg.605) or (peg.1401 and peg.2303 and peg.2313 and peg.319 and peg.341 and peg.367 and peg.381 and peg.391 and peg.3923 and peg.393 and peg.3934 and peg.3942 and peg.3954 and peg.3958 and peg.3972 and peg.398 and peg.3980 and peg.4008 and peg.402 and peg.403 and peg.4036 and peg.404 and peg.409 and peg.410 and peg.413 and peg.414 and peg.415 and peg.416 and peg.417 and peg.418 and peg.419 and peg.420 and peg.421 and peg.422 and peg.423 and peg.424 and peg.425 and peg.426 and peg.427 and peg.428 and peg.429 and peg.430 and peg.431 and peg.432 and peg.433 and peg.438 and peg.439 and peg.440 and peg.442 and peg.446 and peg.447 and peg.4491 and peg.4504 and peg.4569 and peg.4622 and peg.4624 and peg.4637 and peg.4739 and peg.4740 and peg.4741 and peg.4754 and peg.4755 and peg.4757 and peg.4840 and peg.4919 and peg.5224 and peg.5465 and peg.5598 and peg.5601 and peg.5603 and peg.5617 and peg.603 and peg.604 and peg.605) or (peg.1401 and peg.2303 and peg.2313 and peg.319 and peg.341 and peg.367 and peg.381 and peg.391 and peg.3923 and peg.393 and peg.3934 and peg.3942 and peg.3954 and peg.3958 and peg.3972 and peg.3980 and peg.4008 and peg.402 and peg.403 and peg.4036 and peg.404 and peg.409 and peg.410 and peg.413 and peg.414 and peg.415 and peg.416 and peg.417 and peg.418 and peg.419 and peg.420 and peg.421 and peg.422 and peg.423 and peg.424 and peg.425 and peg.426 and peg.427 and peg.428 and peg.429 and peg.430 and peg.431 and peg.432 and peg.433 and peg.438 and peg.439 and peg.440 and peg.442 and peg.4449 and peg.446 and peg.447 and peg.4491 and peg.4504 and peg.4569 and peg.4622 and peg.4624 and peg.4637 and peg.4739 and peg.4740 and peg.4741 and peg.4754 and peg.4755 and peg.4757 and peg.4840 and peg.4843 and peg.4919 and peg.5465 and peg.5598 and peg.5601 and peg.5603 and peg.5617 and peg.603 and peg.604 and peg.605) or (peg.1401 and peg.2303 and peg.2313 and peg.319 and peg.341 and peg.367 and peg.381 and peg.391 and peg.3923 and peg.393 and peg.3934 and peg.3942 and peg.3954 and peg.3958 and peg.3972 and peg.3980 and peg.4008 and peg.402 and peg.403 and peg.4036 and peg.404 and peg.409 and peg.410 and peg.413 and peg.414 and peg.415 and peg.416 and peg.417 and peg.418 and peg.419 and peg.420 and peg.421 and peg.422 and peg.423 and peg.424 and peg.425 and peg.426 and peg.427 and peg.428 and peg.429 and peg.430 and peg.431 and peg.432 and peg.433 and peg.438 and peg.439 and peg.440 and peg.442 and peg.4449 and peg.446 and peg.447 and peg.4491 and peg.4504 and peg.4569 and peg.4622 and peg.4624 and peg.4637 and peg.4739 and peg.4740 and peg.4741 and peg.4754 and peg.4755 and peg.4757 and peg.4840 and peg.4919 and peg.5224 and peg.5465 and peg.5598 and peg.5601 and peg.5603 and peg.5617 and peg.603 and peg.604 and peg.605) or (peg.1401 and peg.2303 and peg.2313 and peg.319 and peg.341 and peg.367 and peg.381 and peg.391 and peg.3923 and peg.393 and peg.3934 and peg.3942 and peg.3954 and peg.3958 and peg.3972 and peg.3980 and peg.4008 and peg.402 and peg.403 and peg.4036 and peg.404 and peg.409 and peg.410 and peg.413 and peg.414 and peg.415 and peg.416 and peg.417 and peg.418 and peg.419 and peg.420 and peg.421 and peg.422 and peg.423 and peg.424 and peg.425 and peg.426 and peg.427 and peg.428 and peg.429 and peg.430 and peg.431 and peg.432 and peg.433 and peg.438 and peg.439 and peg.440 and peg.442 and peg.446 and peg.447 and peg.4491 and peg.4504 and peg.4526 and peg.4569 and peg.4622 and peg.4624 and peg.4637 and peg.4739 and peg.4740 and peg.4741 and peg.4754 and peg.4755 and peg.4757 and peg.4840 and peg.4843 and peg.4919 and peg.5465 and peg.5598 and peg.5601 and peg.5603 and peg.5617 and peg.603 and peg.604 and peg.605) or (peg.1401 and peg.2303 and peg.2313 and peg.319 and peg.341 and peg.367 and peg.381 and peg.391 and peg.3923 and peg.393 and peg.3934 and peg.3942 and peg.3954 and peg.3958 and peg.3972 and peg.3980 and peg.4008 and peg.402 and peg.403 and peg.4036 and peg.404 and peg.409 and peg.410 and peg.413 and peg.414 and peg.415 and peg.416 and peg.417 and peg.418 and peg.419 and peg.420 and peg.421 and peg.422 and peg.423 and peg.424 and peg.425 and peg.426 and peg.427 and peg.428 and peg.429 and peg.430 and peg.431 and peg.432 and peg.433 and peg.438 and peg.439 and peg.440 and peg.442 and peg.446 and peg.447 and peg.4491 and peg.4504 and peg.4526 and peg.4569 and peg.4622 and peg.4624 and peg.4637 and peg.4739 and peg.4740 and peg.4741 and peg.4754 and peg.4755 and peg.4757 and peg.4840 and peg.4919 and peg.5224 and peg.5465 and peg.5598 and peg.5601 and peg.5603 and peg.5617 and peg.603 and peg.604 and peg.605) or (peg.1401 and peg.2303 and peg.2313 and peg.319 and peg.341 and peg.367 and peg.381 and peg.391 and peg.3923 and peg.393 and peg.3942 and peg.3954 and peg.3958 and peg.3972 and peg.398 and peg.3980 and peg.4008 and peg.402 and peg.403 and peg.4036 and peg.404 and peg.409 and peg.410 and peg.413 and peg.414 and peg.415 and peg.416 and peg.417 and peg.418 and peg.419 and peg.420 and peg.421 and peg.422 and peg.423 and peg.424 and peg.425 and peg.426 and peg.427 and peg.428 and peg.429 and peg.430 and peg.431 and peg.432 and peg.433 and peg.438 and peg.439 and peg.440 and peg.442 and peg.446 and peg.447 and peg.4491 and peg.4504 and peg.4569 and peg.4622 and peg.4624 and peg.4637 and peg.4739 and peg.4740 and peg.4741 and peg.4754 and peg.4755 and peg.4757 and peg.4840 and peg.4843 and peg.4919 and peg.5465 and peg.5598 and peg.5601 and peg.5603 and peg.5617 and peg.603 and peg.604 and peg.605 and peg.676) or (peg.1401 and peg.2303 and peg.2313 and peg.319 and peg.341 and peg.367 and peg.381 and peg.391 and peg.3923 and peg.393 and peg.3942 and peg.3954 and peg.3958 and peg.3972 and peg.398 and peg.3980 and peg.4008 and peg.402 and peg.403 and peg.4036 and peg.404 and peg.409 and peg.410 and peg.413 and peg.414 and peg.415 and peg.416 and peg.417 and peg.418 and peg.419 and peg.420 and peg.421 and peg.422 and peg.423 and peg.424 and peg.425 and peg.426 and peg.427 and peg.428 and peg.429 and peg.430 and peg.431 and peg.432 and peg.433 and peg.438 and peg.439 and peg.440 and peg.442 and peg.446 and peg.447 and peg.4491 and peg.4504 and peg.4569 and peg.4622 and peg.4624 and peg.4637 and peg.4739 and peg.4740 and peg.4741 and peg.4754 and peg.4755 and peg.4757 and peg.4840 and peg.4919 and peg.5224 and peg.5465 and peg.5598 and peg.5601 and peg.5603 and peg.5617 and peg.603 and peg.604 and peg.605 and peg.676) or (peg.1401 and peg.2303 and peg.2313 and peg.319 and peg.341 and peg.367 and peg.381 and peg.391 and peg.3923 and peg.393 and peg.3942 and peg.3954 and peg.3958 and peg.3972 and peg.3980 and peg.4008 and peg.402 and peg.403 and peg.4036 and peg.404 and peg.409 and peg.410 and peg.413 and peg.414 and peg.415 and peg.416 and peg.417 and peg.418 and peg.419 and peg.420 and peg.421 and peg.422 and peg.423 and peg.424 and peg.425 and peg.426 and peg.427 and peg.428 and peg.429 and peg.430 and peg.431 and peg.432 and peg.433 and peg.438 and peg.439 and peg.440 and peg.442 and peg.4449 and peg.446 and peg.447 and peg.4491 and peg.4504 and peg.4569 and peg.4622 and peg.4624 and peg.4637 and peg.4739 and peg.4740 and peg.4741 and peg.4754 and peg.4755 and peg.4757 and peg.4840 and peg.4843 and peg.4919 and peg.5465 and peg.5598 and peg.5601 and peg.5603 and peg.5617 and peg.603 and peg.604 and peg.605 and peg.676) or (peg.1401 and peg.2303 and peg.2313 and peg.319 and peg.341 and peg.367 and peg.381 and peg.391 and peg.3923 and peg.393 and peg.3942 and peg.3954 and peg.3958 and peg.3972 and peg.3980 and peg.4008 and peg.402 and peg.403 and peg.4036 and peg.404 and peg.409 and peg.410 and peg.413 and peg.414 and peg.415 and peg.416 and peg.417 and peg.418 and peg.419 and peg.420 and peg.421 and peg.422 and peg.423 and peg.424 and peg.425 and peg.426 and peg.427 and peg.428 and peg.429 and peg.430 and peg.431 and peg.432 and peg.433 and peg.438 and peg.439 and peg.440 and peg.442 and peg.4449 and peg.446 and peg.447 and peg.4491 and peg.4504 and peg.4569 and peg.4622 and peg.4624 and peg.4637 and peg.4739 and peg.4740 and peg.4741 and peg.4754 and peg.4755 and peg.4757 and peg.4840 and peg.4919 and peg.5224 and peg.5465 and peg.5598 and peg.5601 and peg.5603 and peg.5617 and peg.603 and peg.604 and peg.605 and peg.676) or (peg.1401 and peg.2303 and peg.2313 and peg.319 and peg.341 and peg.367 and peg.381 and peg.391 and peg.3923 and peg.393 and peg.3942 and peg.3954 and peg.3958 and peg.3972 and peg.3980 and peg.4008 and peg.402 and peg.403 and peg.4036 and peg.404 and peg.409 and peg.410 and peg.413 and peg.414 and peg.415 and peg.416 and peg.417 and peg.418 and peg.419 and peg.420 and peg.421 and peg.422 and peg.423 and peg.424 and peg.425 and peg.426 and peg.427 and peg.428 and peg.429 and peg.430 and peg.431 and peg.432 and peg.433 and peg.438 and peg.439 and peg.440 and peg.442 and peg.446 and peg.447 and peg.4491 and peg.4504 and peg.4526 and peg.4569 and peg.4622 and peg.4624 and peg.4637 and peg.4739 and peg.4740 and peg.4741 and peg.4754 and peg.4755 and peg.4757 and peg.4840 and peg.4843 and peg.4919 and peg.5465 and peg.5598 and peg.5601 and peg.5603 and peg.5617 and peg.603 and peg.604 and peg.605 and peg.676) or (peg.1401 and peg.2303 and peg.2313 and peg.319 and peg.341 and peg.367 and peg.381 and peg.391 and peg.3923 and peg.393 and peg.3942 and peg.3954 and peg.3958 and peg.3972 and peg.3980 and peg.4008 and peg.402 and peg.403 and peg.4036 and peg.404 and peg.409 and peg.410 and peg.413 and peg.414 and peg.415 and peg.416 and peg.417 and peg.418 and peg.419 and peg.420 and peg.421 and peg.422 and peg.423 and peg.424 and peg.425 and peg.426 and peg.427 and peg.428 and peg.429 and peg.430 and peg.431 and peg.432 and peg.433 and peg.438 and peg.439 and peg.440 and peg.442 and peg.446 and peg.447 and peg.4491 and peg.4504 and peg.4526 and peg.4569 and peg.4622 and peg.4624 and peg.4637 and peg.4739 and peg.4740 and peg.4741 and peg.4754 and peg.4755 and peg.4757 and peg.4840 and peg.4919 and peg.5224 and peg.5465 and peg.5598 and peg.5601 and peg.5603 and peg.5617 and peg.603 and peg.604 and peg.605 and peg.676) or (peg.1401 and peg.2303 and peg.2502 and peg.319 and peg.3396 and peg.341 and peg.367 and peg.381 and peg.391 and peg.3923 and peg.393 and peg.3934 and peg.3942 and peg.3954 and peg.3958 and peg.3972 and peg.398 and peg.3980 and peg.4008 and peg.402 and peg.403 and peg.4036 and peg.404 and peg.409 and peg.410 and peg.413 and peg.414 and peg.415 and peg.416 and peg.417 and peg.418 and peg.419 and peg.420 and peg.421 and peg.422 and peg.423 and peg.424 and peg.425 and peg.426 and peg.427 and peg.428 and peg.429 and peg.430 and peg.431 and peg.432 and peg.433 and peg.438 and peg.439 and peg.440 and peg.442 and peg.446 and peg.447 and peg.4491 and peg.4504 and peg.4569 and peg.4622 and peg.4624 and peg.4637 and peg.4739 and peg.4740 and peg.4741 and peg.4840 and peg.4843 and peg.4919 and peg.5465 and peg.5598 and peg.5601 and peg.5603 and peg.5617 and peg.603 and peg.604 and peg.605) or (peg.1401 and peg.2303 and peg.2502 and peg.319 and peg.3396 and peg.341 and peg.367 and peg.381 and peg.391 and peg.3923 and peg.393 and peg.3934 and peg.3942 and peg.3954 and peg.3958 and peg.3972 and peg.398 and peg.3980 and peg.4008 and peg.402 and peg.403 and peg.4036 and peg.404 and peg.409 and peg.410 and peg.413 and peg.414 and peg.415 and peg.416 and peg.417 and peg.418 and peg.419 and peg.420 and peg.421 and peg.422 and peg.423 and peg.424 and peg.425 and peg.426 and peg.427 and peg.428 and peg.429 and peg.430 and peg.431 and peg.432 and peg.433 and peg.438 and peg.439 and peg.440 and peg.442 and peg.446 and peg.447 and peg.4491 and peg.4504 and peg.4569 and peg.4622 and peg.4624 and peg.4637 and peg.4739 and peg.4740 and peg.4741 and peg.4840 and peg.4919 and peg.5224 and peg.5465 and peg.5598 and peg.5601 and peg.5603 and peg.5617 and peg.603 and peg.604 and peg.605) or (peg.1401 and peg.2303 and peg.2502 and peg.319 and peg.3396 and peg.341 and peg.367 and peg.381 and peg.391 and peg.3923 and peg.393 and peg.3934 and peg.3942 and peg.3954 and peg.3958 and peg.3972 and peg.3980